Porphyrin and chlorophyll metabolism in an organism or community that the file does not name
Subsystem of 1496.3131.PATRIC.KEGGprot.bhi (csbl/cdifficile_diet_interactions), a genome-scale metabolic model of an organism or community that the file does not name. It holds 38 reactions and 45 genes.
The model file names no subsystems; reactions are grouped by the subsystem or pathway that their identifiers have in BiGG, VMH, KEGG or MetaCyc, so a group may be only a fragment of its pathway.
The model names genes by KEGG entries, such as cdc:CD196_2709. These are probably homologs, not this organism's own genes.

reaction | equation | compartment | EC | gene rule | PMID
Ferroxidase, Iron Ii:Oxygen Oxidoreductase | O2 + 4 Fe2+ + 4 H+ ⇌ 4 fe3 + 2 H2O | cytosol | 1.16.3.1 | cdc:CD196_2709 or hcv:FTV88_2344 or tep:TepRe1_0133 or saci:Sinac_7157 | -
(S)-4-Amino-5-oxopentanoate 4,5-aminomutase | L-Glutamate1-semialdehyde ⇌ 5-Aminolevulinate | cytosol | 5.4.3.8 | ncn:BZZ01_15460 | -
5-Aminolevulinate hydro-lyase(adding 5-aminolevulinate and | 2 5-Aminolevulinate → Porphobilinogen + 2 H2O + H+ | cytosol | 4.2.1.24 | cdc:CD196_3195 | -
(4-[2-carboxyethyl]-3-[carboxymethyl]pyrrol-2-yl)methyltransferase (hydrolysing) | H2O + 4 Porphobilinogen → 4 NH3 + Hydroxymethylbilane | cytosol | 2.5.1.61, 4.3.1.8 | cdc:CD196_3197 | -
Hydroxymethylbilane hydro-lyase(cyclizing) | Hydroxymethylbilane ⇌ UroporphyrinogenIII + H2O | cytosol | 4.2.1.75 | ial:IALB_0540 or cdc:CD196_3196 | -
Uroporphyrinogen Iii Decarboxylase | 4 H+ + UroporphyrinogenIII → 4 CO2 + CoproporphyrinogenIII | cytosol | 4.1.1.37 | cdc:CD196_1655 | -
Coproporphyrinogen-Iii:S-Adenosyl-L-Methionine Oxidoreductase(Decarboxylating) | CoproporphyrinogenIII + 2 S-Adenosyl-L-methionine ⇌ 2 5'-Deoxyadenosine + 2 CO2 + 2 L-Methionine + ProtoporphyrinogenIX | cytosol | 1.3.98.3, 1.3.99.22 | grl:LPB144_08830 or dca:Desca_0473 or roc:HF520_03170 or hhl:Halha_1844 | -
protoporphyrinogen IX:menaquinone oxidoreductase | ProtoporphyrinogenIX + 3 mql7 ⇌ Protoporphyrin + 3 Menaquinol | cytosol | 1.3.5.3 | cdc:CD196_1602 or mhaz:BHR79_08075 | -
Magnesium-protoporphyrin IX chelatase | Mg + H2O + ATP + Protoporphyrin ⇌ Mg-protoporphyrin IX + ADP + Phosphate + 3 H+ | cytosol | 6.6.1.1 | cyb:CYB_0714 | -
Uroporphyrinogen Methyltransferase | 2 S-Adenosyl-L-methionine + UroporphyrinogenIII ⇌ 2 S-Adenosyl-homocysteine + H+ + Precorrin 2 | cytosol | 2.1.1.107 | cdc:CD196_3196 | -
S-Adenosyl-L-methionine:precorrin-3B C17-methyltransferase | Precorrin 3B + S-Adenosyl-L-methionine ⇌ Precorrin 4 + S-Adenosyl-homocysteine + 2 H+ | cytosol | 2.1.1.131 | cdc:CD196_3200 or fgo:C4N16_00305 | -
precorrin-3B C17-methyltransferase | Cobalt-precorrin 3 + S-Adenosyl-L-methionine ⇌ Cobalt-precorrin 4 + S-Adenosyl-homocysteine + H+ | cytosol | 2.1.1.131 | cdc:CD196_3200 or fgo:C4N16_00305 | -
S-Adenosyl-L-Methionine:Cobalt-Precorrin-5B (C1)-Methyltransferase | Cobalt-precorrin 5B + S-Adenosyl-L-methionine ⇌ Cobalt-precorrin 6 + S-Adenosyl-homocysteine + H+ | cytosol | 2.1.1.195 | cdc:CD196_3205 or fpa:FPR_29210 or fpr:FP2_02770 or shi:Shel_21220 or pth:PTH_0951 | -
S-adenosyl-L-methionine:precorrin-4 C11 methyltransferase | S-Adenosyl-L-methionine + Precorrin 4 ⇌ Precorrin 5 + S-Adenosyl-homocysteine + H+ | cytosol | 2.1.1.133 | cdf:CD630_34260 | -
Precorrin-4 C11-Methyltransferase | S-Adenosyl-L-methionine + Cobalt-precorrin 4 ⇌ S-Adenosyl-homocysteine + Cobalt-precorrin 5 | cytosol | 2.1.1.133 | cdf:CD630_34260 | -
Cobalt-Precorrin5A Hydrolase | Cobalt-precorrin 5 + H2O ⇌ H+ + Acetaldehyde + Cobalt-precorrin 5B | cytosol | 3.7.1.12 | cdc:CD196_3201 | -
precorrin-6A reductase | NADPH + 2 H+ + Cobalt-precorrin 6 ⇌ Cobalt-precorrin 6B + NADP | cytosol | 1.3.1.54 | cdf:CD630_34230 | -
S-Adenosyl-L-methionine:uroporphyrin-III C-methyltransferase | Precorrin 2 + NAD ⇌ NADH + 2 H+ + Sirohydrochlorin | cytosol | 1.3.1.76 | cdc:CD196_3194 | -
Anaerobic Cobalt Chelatase | Co2+ + Sirohydrochlorin ⇌ Cobalt-precorrin 2 + 2 H+ | cytosol | 4.99.1.3 | kal:KALB_1452 or cdc:CD196_3198 | -
Sirohydrochlorin Ferrochelatase | Sirohydrochlorin + Fe2+ ⇌ Siroheme + 2 H+ | cytosol | 4.99.1.4 | cdc:CD196_3194 | -
CobT | Dimethylbenzimidazole + Nicotinate ribonucleotide ⇌ Niacin + alpha-Ribazole 5'-phosphate + H+ | cytosol | 2.4.2.21 | cdf:CD630_34390 | -
alpha-ribazole 5-phosphate phosphatase | H2O + alpha-Ribazole 5'-phosphate → alpha-Ribazole + Phosphate | cytosol | 3.1.3.73 | thep:DYI95_010310 or cdc:CD196_3212 | -
Cobs | alpha-Ribazole + Adenosylcobinamide-GDP ⇌ Calomide + H+ + GMP | cytosol | 2.7.8.26 | cdc:CD196_3213 | -
precorrin-8X methylmutase | Cobalt-precorrin 8 ⇌ Cobyrinate + H+ | cytosol | 5.4.1.2, 5.4.99.60 | cdf:CD630_34300 | -
Cobyrinate:L-Glutamine Amido-Ligase (Adp-Forming) | 2 H2O + 2 ATP + 2 L-Glutamine + Cobyrinate ⇌ Cob(II)yrinate diamide + 2 ADP + 2 Phosphate + 2 L-Glutamate + 2 H+ | cytosol | 6.3.5.11 | cdc:CD196_3210 | -
rxn06887 | 2 H2O + 2 ATP + 2 L-Glutamine + Hydrogenobyrinate ⇌ Hydrogenobyrinate diamide + 2 ADP + 2 Phosphate + 2 L-Glutamate + 2 H+ | cytosol | 6.3.5.9 | cdc:CD196_3210 | -
adenosylcobyric acid synthase (glutamine-hydrolysing) | Adenosyl cobyrinate diamide + 4 H2O + 4 ATP + 4 L-Glutamine ⇌ Adenosylcobyric acid + 4 ADP + 4 Phosphate + 4 L-Glutamate + 4 H+ | cytosol | 6.3.5.10 | cdf:CD630_34350 | -
Adenosylcobinamide-Phosphate Synthase | Adenosylcobyric acid + ATP + (R)-1-Aminopropan-2-yl phosphate ⇌ Adenosyl cobinamide phosphate + ADP + Phosphate + H+ | cytosol | 6.3.1.10 | cdc:CD196_3209 or thv:ADU37_CDS17790 | -
rxn04413 | GTP + Adenosyl cobinamide ⇌ GDP + H+ + Adenosyl cobinamide phosphate | cytosol | 2.7.1.156 | cdf:CD630_34380 | -
Adenosyl cobinamide phosphate guanyltransferase | GTP + Adenosyl cobinamide phosphate ⇌ Adenosylcobinamide-GDP + PPi | cytosol | 2.7.7.62 | cdf:CD630_34380 or nid:NPIRD3C_0475 | -
Adenosyl cobinamide kinase | Adenosyl cobinamide + ATP ⇌ Adenosyl cobinamide phosphate + ADP + H+ | cytosol | 2.7.1.156 | cdf:CD630_34380 | -
adenosylcobyric acid:(R)-1-aminopropan-2-ol ligase (ADP-forming) | 1-Aminopropan-2-ol + ATP + Adenosylcobyric acid ⇌ Adenosyl cobinamide + ADP + Phosphate + H+ | cytosol | 6.3.1.10 | cdc:CD196_3209 or thv:ADU37_CDS17790 | -
Hydrogenobyrinic-Acid-A,C-Diamide:Cobalt Cobalt-Ligase (Adp-Forming) | H2O + ATP + Co2+ + Hydrogenobyrinate diamide ⇌ ADP + Phosphate + 5 H+ + Cob(II)yrinate diamide | cytosol | 6.6.1.2 | ruk:A4V00_03225 | -
Precorrin 8X 11,12-methylmutase | Precorrin 8 + 3 H+ ⇌ Hydrogenobyrinate | cytosol | 5.4.1.2, 5.4.99.61 | cdf:CD630_34300 | -
threonine-phosphate synthase | ATP + L-Threonine ⇌ ADP + H+ + L-Threonine phosphate | cytosol | 2.7.1.-, 2.7.1.177 | cdc:CD196_3207 | -
L-threonine-O-3-phosphate carboxy-lyase | L-Threonine phosphate + H+ → (R)-1-Aminopropan-2-yl phosphate + CO2 | cytosol | 4.1.1.81 | cdc:CD196_2533 or cdc:CD196_3208 | -
RXN-10642 | UroporphyrinogenI + 4 H+ → CoproporphyrinogenI + 4 CO2 | cytosol | 4.1.1.37 | cdc:CD196_1655 | -
precorrin-6Y:NADP+ oxidoreductase | Precorrin 6B + NADP ⇌ Precorrin 6A + NADPH + H+ | cytosol | 1.3.1.54 | cdf:CD630_34230 | -

Genes: cdc:CD196_3195, cdc:CD196_2709, hcv:FTV88_2344, tep:TepRe1_0133, saci:Sinac_7157, cdc:CD196_2533, cdc:CD196_3208, ncn:BZZ01_15460, cdf:CD630_34390, cdf:CD630_34300, cdc:CD196_3209, thv:ADU37_CDS17790, cdc:CD196_1602, mhaz:BHR79_08075, kal:KALB_1452, cdc:CD196_3198, ial:IALB_0540, cdc:CD196_3196, cdc:CD196_3213, thep:DYI95_010310, cdc:CD196_3212, cdc:CD196_3194, cdc:CD196_3210, ruk:A4V00_03225, cdc:CD196_3200, fgo:C4N16_00305, cdc:CD196_3207, cdc:CD196_3205, fpa:FPR_29210, fpr:FP2_02770, shi:Shel_21220, pth:PTH_0951, grl:LPB144_08830, dca:Desca_0473, roc:HF520_03170, hhl:Halha_1844, cdc:CD196_1655, cdc:CD196_3201, cdf:CD630_34350, cyb:CYB_0714, cdf:CD630_34380, nid:NPIRD3C_0475, cdf:CD630_34260, cdf:CD630_34230, cdc:CD196_3197